One subsystem of Salmonella_typhimurium_LT2_SEED_model (yw595/SEED), a genome-scale metabolic model of Salmonella enterica subsp. enterica serovar Typhimurium str. LT2: 5 reactions and 5 genes.

reaction | equation | compartment | EC | gene rule | PMID
ATP:L-glutamate 5-phosphotransferase | ATP + L-Glutamate + H+ ⇌ ADP + L-Glutamyl 5-phosphate | cytosol | 2.7.2.11 | peg.310 | -
L-Glutamate-5-semialdehyde:NADP+ 5-oxidoreductase (phosphorylationg) | NADPH + L-Glutamyl 5-phosphate → NADP + Phosphate + L-Glutamate5-semialdehyde | cytosol | 1.2.1.41 | peg.311 | -
L-Proline:NAD+ 5-oxidoreductase | NAD + L-Proline ⇌ NADH + H+ + 1-Pyrroline-5-carboxylate | cytosol | 1.5.1.2 | peg.372 | -
L-Proline:NADP+ 5-oxidoreductase | NADP + L-Proline ⇌ NADPH + H+ + 1-Pyrroline-5-carboxylate | cytosol | 1.5.1.2 | peg.372 | -
L-Glutamate:NADP+ oxidoreductase (deaminating) | H2O + NADP + L-Glutamate ⇌ NADPH + NH3 + 2-Oxoglutarate + H+ | cytosol | 1.4.1.4 | (peg.1257) or (peg.1736) | -

Genes: peg.310, peg.372, peg.311, peg.1257, peg.1736

Subsystem: Proline Synthesis